halo_metacycmodel_100 (Halo-GEM): incomplete reductive TCA cycle
Organism: an organism that the file does not name
5 reactions and 8 genes.

reaction | equation | compartment | EC | gene rule | PMID
FUMHYDR-RXN: fumarase;fumarate hydratase;fumarase C;fumarase A;fumarase B | (S)-malate <=> fumarate + H2O | system | 4.2.1.2 | TD01GL001658 or TD01GL001890 | -
R601-RXN: fumarate reductase | fumarate + MQH2 <=> Menaquinones + succinate | system | 1.3.5.4 | TD01GL002096 or TD01GL002097 | -
SUCCCOASYN-RXN: succinyl-CoA synthetase (ADP-forming);succinate-CoA ligase;Succinyl-CoA ligase;succinyl-CoA ligase | ATP + CoA + succinate <=> ADP + phosphate + succinyl-CoA | system | 6.2.1.5 | TD01GL001061 or TD01GL001062 | -
PYRUVATE-CARBOXYLASE-RXN: pyruvate carboxylase | ATP + hydrogencarbonate + pyruvate => ADP + oxaloacetate + H+ + phosphate | system | 6.4.1.1 | TD01GL000745 | -
MALATE-DEH-RXN: malate dehydrogenase;malate dehydrogenase (NAD-linked);malate dehydrogenase (NAD) | (S)-malate + NAD+ <=> NADH + oxaloacetate + H+ | system | 1.1.1.37 | TD01GL002551 | -